Nucleotide interconversion in Streptococcus pneumoniae GA58581
Subsystem of AGORA2 Streptococcus pneumoniae GA58581, a genome-scale metabolic model of Streptococcus pneumoniae GA58581, version 2.01. It holds 53 reactions and 24 genes.

- AMP + ATP <=> 2 ADP in the cytosol. Adenylate Kinase (EC 2.7.4.3), encoded by 1105118.3.212_17.peg. Rhea 12976; KEGG R00127; MetaNetX MNXR95450.
- AMP + triphosphate(5-) <=> ADP + Diphosphate in the cytosol. adenylate kinase (Inorganic triphosphate) (EC 2.7.4.3), encoded by CN59_RS04270. MetaNetX MNXR480.
- AMP + GTP <=> ADP + GDP in the cytosol. Adentylate Kinase (GTP) (EC 2.7.4.10, 2.7.4.4), encoded by 1105118.3.212_17.peg. MetaNetX MNXR95452.
- ATP => 3,5-cyclic AMP(1-) + Diphosphate in the cytosol. Adenylate Cyclase (EC 4.6.1.1), encoded by CN59_RS05590 or CN59_RS05590. Rhea 15392; KEGG R00089; MetaNetX MNXR95444.
- ADPribose + Water => AMP + 2 proton + alpha-D-Ribose 5-phosphate in the cytosol. ADPribose Diphosphatase (EC 3.6.1.13), encoded by CN59_RS06665. MetaNetX MNXR95480.
- Water + adenosine 3,5-bismonophosphate(4-) => AMP + hydrogenphosphate in the cytosol. 3, 5-Bisphosphate Nucleotidase (EC 3.1.3.7, 3.1.3.97), no gene assigned. Rhea 10043; KEGG R00188; MetaNetX MNXR96321.
- ATP + Cytidine => ADP + CMP + proton in the cytosol. ATPcytidine 5-Phosphotransferase (EC 2.7.1.213, 2.7.1.48), encoded by CN59_RS06055. Rhea 24677; KEGG R00513; MetaNetX MNXR97041.
- Cytidine + GTP => CMP + GDP + proton in the cytosol. cytidine kinase (GTP) (EC 2.7.1.213, 2.7.1.48), encoded by CN59_RS06055. Rhea 28165; KEGG R00517; MetaNetX MNXR97042.
- ATP + CMP <=> ADP + CDP in the cytosol. Cytidylate Kinase (CMP) (EC 2.7.4.14, 2.7.4.25), encoded by CN59_RS08715. Rhea 11603; KEGG R00512; MetaNetX MNXR97047.
- AMP + CTP <=> ADP + CDP in the cytosol. adenylate kinase (CTP), encoded by 1105118.3.212_17.peg.
- ATP + CDP <=> ADP + CTP in the cytosol. Nucleoside-Diphosphate Kinase (ATP:CDP) (EC 2.7.4.6), encoded by CN59_RS10565. Rhea 25240; KEGG R00570; MetaNetX MNXR101936.
- CTP + Reduced thioredoxin => dCTP + Water + Oxidized thioredoxin in the cytosol. ribonucleoside-triphosphate reductase (CTP) (EC 1.17.4.2), encoded by CN59_RS04135. KEGG R02022; MetaNetX MNXR104076.
- AMP + dCTP <=> ADP + dCDP in the cytosol. adenylate kinase (dCTP), encoded by 1105118.3.212_17.peg.
- ATP + dCMP <=> ADP + dCDP in the cytosol. Cytidylate Kinase (dCMP) (EC 2.7.4.13, 2.7.4.14, 2.7.4.25), encoded by CN59_RS08715. Rhea 25097; KEGG R01665; MetaNetX MNXR97053.
- ATP + dCDP <=> ADP + dCTP in the cytosol. Nucleoside-Diphosphate Kinase (ATP:dCDP) (EC 2.7.4.6), encoded by CN59_RS10565. Rhea 27681; KEGG R02326; MetaNetX MNXR101939.
- CDP + Reduced thioredoxin => dCDP + Water + Oxidized thioredoxin in the cytosol. Ribonucleoside-Diphosphate Reductase (CDP) (EC 1.17.4.1), encoded by CN59_RS03980 and CN59_RS05915 and CN59_RS05910. KEGG R02024; MetaNetX MNXR104064.
- ATP + dGMP <=> ADP + dGDP in the cytosol. Deoxyguanylate Kinase (dGMP:ATP) (EC 2.7.4.12, 2.7.4.13, 2.7.4.8), encoded by CN59_RS09355. Rhea 12700; KEGG R02090; MetaNetX MNXR97320.
- AMP + dGTP <=> ADP + dGDP in the cytosol. adenylate kinase (dGTP), encoded by 1105118.3.212_17.peg.
- ATP + dGDP <=> ADP + dGTP in the cytosol. Nucleoside-Diphosphate Kinase (ATP:dGDP) (EC 2.7.4.6), encoded by CN59_RS10565. Rhea 27693; KEGG R01857; MetaNetX MNXR96118.
- ATP + Deoxyuridine => ADP + dUMP + proton in the cytosol. Deoxyuridine Kinase (ATP:Deoxyuridine) (EC 2.7.1.145, 2.7.1.21), encoded by CN59_RS06515. Rhea 28209; KEGG R02099; MetaNetX MNXR97817.
- dUMP + 5,10-Methylenetetrahydrofolate => 7,8-Dihydrofolate + dTMP in the cytosol. Thymidylate Synthase (EC 2.1.1.45), encoded by 1105118.3.2020_20.peg. KEGG R02101; MetaNetX MNXR104889.
- ATP + dTMP => ADP + dTDP in the cytosol. DTMP Kinase (EC 2.7.4.12, 2.7.4.13, 2.7.4.9), encoded by CN59_RS06940. Rhea 13520; KEGG R02094; MetaNetX MNXR97804.
- AMP + dTTP <=> ADP + dTDP in the cytosol. adenylate kinase (dTTP), encoded by 1105118.3.212_17.peg.
- ATP + dTDP <=> ADP + dTTP in the cytosol. Nucleoside-Diphosphate Kinase (ATP:dTDP) (EC 2.7.4.6), encoded by CN59_RS10565. Rhea 27685; KEGG R02093; MetaNetX MNXR101937.
- Deoxyuridine + hydrogenphosphate <=> 2-Deoxy-D-ribose 1-phosphate + uracil in the cytosol. Deoxyuridine Phosphorylase (EC 2.4.2.1, 2.4.2.2, 2.4.2.3, 2.4.2.4), encoded by (CN59_RS13785 or CN59_RS13765) or CN59_RS13815. Rhea 22827; KEGG R02484; MetaNetX MNXR97818.
- ATP + GDP <=> ADP + GTP in the cytosol. Nucleoside-Diphosphate Kinase (ATP:GDP) (EC 2.7.4.6), encoded by CN59_RS10565. Rhea 27689; KEGG R00330; MetaNetX MNXR96119.
- ATP + UDP <=> ADP + UTP in the cytosol. Nucleoside-Diphosphate Kinase (ATP:UDP) (EC 2.7.4.6), encoded by 1105118.3.1513_16.peg. Rhea 25101; KEGG R00156; MetaNetX MNXR101935.
- ATP + Ammonium + UTP => ADP + CTP + 2 proton + hydrogenphosphate in the cytosol. CTP Synthase (NH3) (EC 6.3.4.2), encoded by CN59_RS12270. Rhea 16600; KEGG R00571; MetaNetX MNXR96944.
- Cytidine + UTP => CMP + proton + UDP in the cytosol. UTPcytidine 5-phosphotransferase (EC 2.7.1.48), encoded by CN59_RS06055. MetaNetX MNXR73672.
- Reduced thioredoxin + UTP => dUTP + Water + Oxidized thioredoxin in the cytosol. ribonucleoside-triphosphate reductase (UTP) (EC 1.17.4.2), encoded by CN59_RS04135. KEGG R02023; MetaNetX MNXR104079.
- AMP + dUTP <=> ADP + dUDP in the cytosol. adenylate kinase (dUTP), encoded by 1105118.3.212_17.peg.
- ATP + dUDP <=> ADP + dUTP in the cytosol. Nucleoside-Diphosphate Kinase (ATP:dUDP) (EC 2.7.4.6), encoded by CN59_RS10565. Rhea 28585; KEGG R02331; MetaNetX MNXR101938.
- AMP + UTP <=> ADP + UDP in the cytosol. Uridine triphosphate:AMP phosphotransferase (EC 2.7.4.10), encoded by 1105118.3.212_17.peg. MetaNetX MNXR73615.
- Adenosine + hydrogenphosphate <=> Adenine + alpha-D-Ribose 1-phosphate in the cytosol. Purine-Nucleoside Phosphorylase (Adenosine) (EC 2.4.2.1), encoded by CN59_RS13785 or CN59_RS13765. Rhea 27645; KEGG R01561; MetaNetX MNXR103343.
- hydrogenphosphate + xanthosine <=> alpha-D-Ribose 1-phosphate + Xanthine in the cytosol. Purine-Nucleoside Phosphorylase (Xanthosine) (EC 2.4.2.-, 2.4.2.1), encoded by CN59_RS13785 or CN59_RS13765. Rhea 27641; KEGG R02297; MetaNetX MNXR103349.
- ADP + Reduced thioredoxin => dADP + Water + Oxidized thioredoxin in the cytosol. Ribonucleoside-Diphosphate Reductase (ADP) (EC 1.17.4.1), encoded by CN59_RS03980 and CN59_RS05910 and CN59_RS05915. KEGG R02017; MetaNetX MNXR104060.
- AMP + dATP <=> ADP + dADP in the cytosol. adenylate kinase (dATP), encoded by 1105118.3.212_17.peg.
- dATP + GMP <=> dADP + GDP in the cytosol. guanylate kinase (GMPdATP) (EC 2.7.4.8), encoded by CN59_RS09355. MetaNetX MNXR69139.
- ATP + dADP <=> ADP + dATP in the cytosol. Nucleoside-Diphosphate Kinase (ATP:dADP) (EC 2.7.4.6), encoded by CN59_RS10565. Rhea 27677; KEGG R01137; MetaNetX MNXR101940.
- ATP + dAMP(2-) <=> ADP + dADP in the cytosol. ATP:AMP Phosphotransferase Ec:2.7.4.11, encoded by CN59_RS04270. MetaNetX MNXR68634.
- GDP + Reduced thioredoxin => dGDP + Water + Oxidized thioredoxin in the cytosol. Ribonucleoside-Diphosphate Reductase (GDP) (EC 1.17.4.1), encoded by CN59_RS03980 and CN59_RS05910 and CN59_RS05915. KEGG R02019; MetaNetX MNXR104062.
- Reduced thioredoxin + UDP => dUDP + Water + Oxidized thioredoxin in the cytosol. Ribonucleoside-Diphosphate Reductase (UDP) (EC 1.17.4.1), encoded by CN59_RS05915 and CN59_RS05910 and CN59_RS03980. KEGG R02018; MetaNetX MNXR104066.
- ATP + Reduced thioredoxin => dATP + Water + Oxidized thioredoxin in the cytosol. ribonucleoside-triphosphate reductase (ATP) (EC 1.17.4.2), encoded by CN59_RS04135. KEGG R02014; MetaNetX MNXR104070.
- GTP + Reduced thioredoxin => dGTP + Water + Oxidized thioredoxin in the cytosol. ribonucleoside-triphosphate reductase (GTP) (EC 1.17.4.2), encoded by CN59_RS04135. KEGG R02020; MetaNetX MNXR104073.
- ATP + Thymidine => ADP + dTMP + proton in the cytosol. Thymidine Kinase (ATP:Thymidine) (EC 2.7.1.145, 2.7.1.21), encoded by CN59_RS06515. KEGG R01567; MetaNetX MNXR104885.
- ATP + UMP <=> ADP + UDP in the cytosol. UMP Kinase (EC 2.7.4.14, 2.7.4.22, 2.7.4.4), no gene assigned. KEGG R00158; MetaNetX MNXR105118.
- L-aspartate + GTP + IMP => N6-(1,2-Dicarboxyethyl)-AMP + GDP + 2 proton + hydrogenphosphate in the cytosol. Adenylosuccinate Synthase (EC 6.3.4.4), encoded by 1105118.3.7.peg. Rhea 15756; KEGG R01135; MetaNetX MNXR95495.
- Cytidine + ITP(3-) => CMP + proton + IDP(3-) in the cytosol. ITPcytidine 5-phosphotransferase (EC 2.7.4.14), encoded by CN59_RS08715. MetaNetX MNXR73711.
- ATP + IDP(3-) <=> ADP + ITP(3-) in the cytosol. Nucleoside-Diphosphate Kinase (ATP:IDP) (EC 2.7.4.6), encoded by CN59_RS10565. Rhea 30350; KEGG R00722; MetaNetX MNXR101941.
- ATP + GMP <=> ADP + GDP in the cytosol. Guanylate Kinase (GMP:ATP) (EC 2.7.4.8), encoded by CN59_RS09355. Rhea 20783; KEGG R00332; MetaNetX MNXR100144.
- GMP + 2 proton + Nicotinamide adenine dinucleotide phosphate - reduced => IMP + Nicotinamide adenine dinucleotide phosphate + Ammonium in the cytosol. GMP Reductase (EC 1.7.1.7), encoded by 1105118.3.637.peg. Rhea 17188; KEGG R01134; MetaNetX MNXR100382.
- Water + IMP + Nicotinamide adenine dinucleotide => proton + Nicotinamide adenine dinucleotide - reduced + Xanthosine 5-phosphate in the cytosol. IMP Dehydrogenase (EC 1.1.1.205), encoded by 1105118.3.998_21.peg. Rhea 11711; KEGG R01130; MetaNetX MNXR100830.
- ATP + L-glutamine + Water + Xanthosine 5-phosphate => AMP + L-glutamate + GMP + 2 proton + Diphosphate in the cytosol. GMP Synthase (EC 6.3.5.2), encoded by 1105118.3.1656_17.peg. Rhea 11683; KEGG R01231; MetaNetX MNXR100384.